One subsystem of AGORA2 Bifidobacterium breve 12L, a genome-scale metabolic model of Bifidobacterium breve 12L, version 2.01: 8 reactions and 6 genes.

reaction | equation | compartment | EC | gene rule | PMID
Erythrose 4-phosphate dehydrogenase | D-Erythrose 4-phosphate + H2O + NAD+ <-> 4-Phospho-D-erythronate + 2 H+ + NADH | cytosol | 1.2.1.72 | B12L_RS05925 | -
Pyridoxine biosynthesis glutamine amidotransferase | Glyceraldehyde 3-phosphate + L-glutamine + D-ribulose 5-phosphate(2-) -> L-glutamate + 3 H2O + H+ + phosphate + Pyridoxal 5-phosphate | cytosol | 2.4.2.- | B12L_RS02355 or B12L_RS02350 | -
O-Phospho-4-hydroxy-L-threonine:2-oxoglutarate aminotransferase | L-glutamate + 2-Oxo-3-hydroxy-4-phosphobutanoate <-> 2-Oxoglutarate + O-Phospho-4-hydroxy-L-threonine | cytosol | 2.6.1.52 | B12L_RS07545 | -
4-Hydroxy-L-threonine synthase | H2O + O-Phospho-4-hydroxy-L-threonine -> 4-Hydroxy-L-threonine + phosphate | cytosol | 4.2.3.1 | B12L_RS03200 | -
Pyridoxal 5-Phosphate Phosphatase | H2O + Pyridoxal 5-phosphate -> phosphate + Pyridoxal | cytosol | 3.1.3.74 | - | -
Pyridoxal Kinase | ATP + Pyridoxal -> ADP + H+ + Pyridoxal 5-phosphate | cytosol | 2.7.1.35 | B12L_RS03780 | -
Pyridoxamine Kinase | ATP + Pyridoxamine -> ADP + H+ + Pyridoxamine 5-phosphate | cytosol | 2.7.1.35 | B12L_RS03780 | -
Pyridoxine Kinase | ATP + Pyridoxine -> ADP + H+ + Pyridoxine 5-phosphate | cytosol | 2.7.1.35 | B12L_RS03780 | -

Genes: B12L_RS03200, B12L_RS05925, B12L_RS07545, B12L_RS02355, B12L_RS02350, B12L_RS03780

Subsystem: Vitamin B6 metabolism